Transport [vm, ce] in Saccharomyces cerevisiae S288C
Subsystem of The Consensus Genome-Scale Metabolic Model of Yeast (SysBioChalmers/overflow), a genome-scale metabolic model of Saccharomyces cerevisiae S288C. It holds 16 reactions.

1. 1-phosphatidyl-1D-myo-inositol 3,5-bisphosphate (1-16:0, 2-16:1) transport, vacuolar membrane-cell envelope (r_3949)
   1-phosphatidyl-1D-myo-inositol 3,5-bisphosphate (1-16:0, 2-16:1) [vacuolar membrane] => 1-phosphatidyl-1D-myo-inositol 3,5-bisphosphate (1-16:0, 2-16:1) [cell envelope]

2. 1-phosphatidyl-1D-myo-inositol 3,5-bisphosphate (1-16:0, 2-16:1) transport, vacuolar membrane-cell envelope (reversible) (r_3949_REV)
   1-phosphatidyl-1D-myo-inositol 3,5-bisphosphate (1-16:0, 2-16:1) [cell envelope] => 1-phosphatidyl-1D-myo-inositol 3,5-bisphosphate (1-16:0, 2-16:1) [vacuolar membrane]

3. 1-phosphatidyl-1D-myo-inositol 3,5-bisphosphate (1-16:1, 2-16:1) transport, vacuolar membrane-cell envelope (r_3950)
   1-phosphatidyl-1D-myo-inositol 3,5-bisphosphate (1-16:1, 2-16:1) [vacuolar membrane] => 1-phosphatidyl-1D-myo-inositol 3,5-bisphosphate (1-16:1, 2-16:1) [cell envelope]

4. 1-phosphatidyl-1D-myo-inositol 3,5-bisphosphate (1-16:1, 2-16:1) transport, vacuolar membrane-cell envelope (reversible) (r_3950_REV)
   1-phosphatidyl-1D-myo-inositol 3,5-bisphosphate (1-16:1, 2-16:1) [cell envelope] => 1-phosphatidyl-1D-myo-inositol 3,5-bisphosphate (1-16:1, 2-16:1) [vacuolar membrane]

5. 1-phosphatidyl-1D-myo-inositol 3,5-bisphosphate (1-18:0, 2-16:1) transport, vacuolar membrane-cell envelope (r_3951)
   1-phosphatidyl-1D-myo-inositol 3,5-bisphosphate (1-18:0, 2-16:1) [vacuolar membrane] => 1-phosphatidyl-1D-myo-inositol 3,5-bisphosphate (1-18:0, 2-16:1) [cell envelope]

6. 1-phosphatidyl-1D-myo-inositol 3,5-bisphosphate (1-18:0, 2-16:1) transport, vacuolar membrane-cell envelope (reversible) (r_3951_REV)
   1-phosphatidyl-1D-myo-inositol 3,5-bisphosphate (1-18:0, 2-16:1) [cell envelope] => 1-phosphatidyl-1D-myo-inositol 3,5-bisphosphate (1-18:0, 2-16:1) [vacuolar membrane]

7. 1-phosphatidyl-1D-myo-inositol 3,5-bisphosphate (1-18:1, 2-16:1) transport, vacuolar membrane-cell envelope (r_3952)
   1-phosphatidyl-1D-myo-inositol 3,5-bisphosphate (1-18:1, 2-16:1) [vacuolar membrane] => 1-phosphatidyl-1D-myo-inositol 3,5-bisphosphate (1-18:1, 2-16:1) [cell envelope]

8. 1-phosphatidyl-1D-myo-inositol 3,5-bisphosphate (1-18:1, 2-16:1) transport, vacuolar membrane-cell envelope (reversible) (r_3952_REV)
   1-phosphatidyl-1D-myo-inositol 3,5-bisphosphate (1-18:1, 2-16:1) [cell envelope] => 1-phosphatidyl-1D-myo-inositol 3,5-bisphosphate (1-18:1, 2-16:1) [vacuolar membrane]

9. 1-phosphatidyl-1D-myo-inositol 3,5-bisphosphate (1-16:0, 2-18:1) transport, vacuolar membrane-cell envelope (r_3953)
   1-phosphatidyl-1D-myo-inositol 3,5-bisphosphate (1-16:0, 2-18:1) [vacuolar membrane] => 1-phosphatidyl-1D-myo-inositol 3,5-bisphosphate (1-16:0, 2-18:1) [cell envelope]

10. 1-phosphatidyl-1D-myo-inositol 3,5-bisphosphate (1-16:0, 2-18:1) transport, vacuolar membrane-cell envelope (reversible) (r_3953_REV)
   1-phosphatidyl-1D-myo-inositol 3,5-bisphosphate (1-16:0, 2-18:1) [cell envelope] => 1-phosphatidyl-1D-myo-inositol 3,5-bisphosphate (1-16:0, 2-18:1) [vacuolar membrane]

11. 1-phosphatidyl-1D-myo-inositol 3,5-bisphosphate (1-16:1, 2-18:1) transport, vacuolar membrane-cell envelope (r_3954)
   1-phosphatidyl-1D-myo-inositol 3,5-bisphosphate (1-16:1, 2-18:1) [vacuolar membrane] => 1-phosphatidyl-1D-myo-inositol 3,5-bisphosphate (1-16:1, 2-18:1) [cell envelope]

12. 1-phosphatidyl-1D-myo-inositol 3,5-bisphosphate (1-16:1, 2-18:1) transport, vacuolar membrane-cell envelope (reversible) (r_3954_REV)
   1-phosphatidyl-1D-myo-inositol 3,5-bisphosphate (1-16:1, 2-18:1) [cell envelope] => 1-phosphatidyl-1D-myo-inositol 3,5-bisphosphate (1-16:1, 2-18:1) [vacuolar membrane]

13. 1-phosphatidyl-1D-myo-inositol 3,5-bisphosphate (1-18:0, 2-18:1) transport, vacuolar membrane-cell envelope (r_3955)
   1-phosphatidyl-1D-myo-inositol 3,5-bisphosphate (1-18:0, 2-18:1) [vacuolar membrane] => 1-phosphatidyl-1D-myo-inositol 3,5-bisphosphate (1-18:0, 2-18:1) [cell envelope]

14. 1-phosphatidyl-1D-myo-inositol 3,5-bisphosphate (1-18:0, 2-18:1) transport, vacuolar membrane-cell envelope (reversible) (r_3955_REV)
   1-phosphatidyl-1D-myo-inositol 3,5-bisphosphate (1-18:0, 2-18:1) [cell envelope] => 1-phosphatidyl-1D-myo-inositol 3,5-bisphosphate (1-18:0, 2-18:1) [vacuolar membrane]

15. 1-phosphatidyl-1D-myo-inositol 3,5-bisphosphate (1-18:1, 2-18:1) transport, vacuolar membrane-cell envelope (r_3956)
   1-phosphatidyl-1D-myo-inositol 3,5-bisphosphate (1-18:1, 2-18:1) [vacuolar membrane] => 1-phosphatidyl-1D-myo-inositol 3,5-bisphosphate (1-18:1, 2-18:1) [cell envelope]

16. 1-phosphatidyl-1D-myo-inositol 3,5-bisphosphate (1-18:1, 2-18:1) transport, vacuolar membrane-cell envelope (reversible) (r_3956_REV)
   1-phosphatidyl-1D-myo-inositol 3,5-bisphosphate (1-18:1, 2-18:1) [cell envelope] => 1-phosphatidyl-1D-myo-inositol 3,5-bisphosphate (1-18:1, 2-18:1) [vacuolar membrane]